Riboflavin metabolism - Burkholderia pseudomallei A79A
KEGG pathway bpso00740
Organism: Burkholderia pseudomallei A79A (Prokaryotes > Bacteria > Betaproteobacteria > Burkholderia)
Projected from a reference pathway through KEGG orthologs, so not all of it need apply to this organism.
Class: Metabolism > Metabolism of cofactors and vitamins

[Riboflavin biosynthesis, plants and bacteria, GTP => riboflavin/FMN/FAD (module M00125, partly present)]
Step 1: GTP => 2,5-Diamino-6-(5-phospho-D-ribosylamino)pyrimidin-4(3H)-one. GTP + 4 H2O <=> Formate + 2,5-Diamino-6-(5-phospho-D-ribosylamino)pyrimidin-4(3H)-one + 2 Orthophosphate (R00425, EC 3.5.4.25). Catalysed by GTP cyclohydrolase II: ribA (X996_4120), X996_4322; 3,4-dihydroxy 2-butanone 4-phosphate synthase / GTP cyclohydrolase II: ribB (X996_1540).
Step 2: 2,5-Diamino-6-(5-phospho-D-ribosylamino)pyrimidin-4(3H)-one => 5-Amino-6-(5'-phosphoribosylamino)uracil. 2,5-Diamino-6-(5-phospho-D-ribosylamino)pyrimidin-4(3H)-one + H2O <=> 5-Amino-6-(5'-phosphoribosylamino)uracil + Ammonia (R03459, EC 3.5.4.26). Catalysed by diaminohydroxyphosphoribosylaminopyrimidine deaminase / 5-amino-6-(5-phosphoribosylamino)uracil reductase: ribD (X996_1542), ribD (X996_4326).
Step 3: 5-Amino-6-(5'-phosphoribosylamino)uracil => 5-Amino-6-(5'-phospho-D-ribitylamino)uracil. 5-Amino-6-(5'-phospho-D-ribitylamino)uracil + NADP+ <=> 5-Amino-6-(5'-phosphoribosylamino)uracil + NADPH + H+ (R03458, EC 1.1.1.193). Catalysed by diaminohydroxyphosphoribosylaminopyrimidine deaminase / 5-amino-6-(5-phosphoribosylamino)uracil reductase: ribD.
Step 4: 5-Amino-6-(5'-phospho-D-ribitylamino)uracil => 5-Amino-6-(1-D-ribitylamino)uracil. Reaction R07280. No gene is listed for this step.
Step 5: New starting compound: D-Ribulose 5-phosphate => L-3,4-Dihydroxybutan-2-one 4-phosphate. D-Ribulose 5-phosphate <=> L-3,4-Dihydroxybutan-2-one 4-phosphate + Formate (R07281, EC 4.1.99.12). Catalysed by 3,4-dihydroxy 2-butanone 4-phosphate synthase: ribB (X996_22); 3,4-dihydroxy 2-butanone 4-phosphate synthase / GTP cyclohydrolase II: ribB.
Step 6: 5-Amino-6-(1-D-ribitylamino)uracil + L-3,4-Dihydroxybutan-2-one 4-phosphate => 6,7-Dimethyl-8-(D-ribityl)lumazine. 5-Amino-6-(1-D-ribitylamino)uracil + L-3,4-Dihydroxybutan-2-one 4-phosphate <=> 6,7-Dimethyl-8-(D-ribityl)lumazine + 2 H2O + Orthophosphate (R04457, EC 2.5.1.78). Catalysed by 6,7-dimethyl-8-ribityllumazine synthase: ribH (X996_1539).
Step 7: 6,7-Dimethyl-8-(D-ribityl)lumazine => Riboflavin. 2 6,7-Dimethyl-8-(D-ribityl)lumazine <=> Riboflavin + 5-Amino-6-(1-D-ribitylamino)uracil (R00066, EC 2.5.1.9). Catalysed by riboflavin synthase: ribE (X996_1541).
Step 8: Riboflavin => FMN. ATP + Riboflavin <=> ADP + FMN (R00549, EC 2.7.1.26). Catalysed by riboflavin kinase / FMN adenylyltransferase: ribF (X996_3291).
Step 9: FMN => FAD. ATP + FMN <=> Diphosphate + FAD (R00161, EC 2.7.7.2). Catalysed by riboflavin kinase / FMN adenylyltransferase: ribF.

[Further reactions]
- FMN => Reduced FMN. Reduced FMN + NAD+ <=> FMN + NADH + H+ (R05705, EC 1.5.1.36). Catalysed by flavin-dependent trigonelline monooxygenase, reductase component: X996_2355.
- Reduced FMN => Dimethylbenzimidazole. Reduced FMN + Oxygen <=> Dimethylbenzimidazole + D-Erythrose 4-phosphate + H2O (R09083, EC 1.13.11.79). Catalysed by 5,6-dimethylbenzimidazole synthase: bluB (X996_1424).
- Dimethylallyl phosphate + Reduced FMN => Prenylated FMNH2. Dimethylallyl phosphate + Reduced FMN <=> Prenylated FMNH2 + Orthophosphate (R11225, EC 2.5.1.129). Catalysed by flavin prenyltransferase: X996_1049.
- FMN => Reduced FMN. Reduced FMN + NADP+ <=> FMN + NADPH + H+ (R05706, EC 1.5.1.38). Catalysed by FMN reductase: X996_3635.
- FAD => FADH2. FADH2 + NAD+ <=> FAD + NADH + H+ (R09748, EC 1.5.1.36). Catalysed by flavin-dependent trigonelline monooxygenase, reductase component: X996_2355.
- Dimethylallyl diphosphate => Dimethylallyl phosphate. Dimethylallyl diphosphate + H2O <=> Dimethylallyl phosphate + Orthophosphate (R12896, EC 3.6.1.-). Catalysed by ADP-ribose diphosphatase: X996_2990.
- Prenol => Dimethylallyl phosphate. Prenol + ATP <=> Dimethylallyl phosphate + ADP (R12897, EC 2.7.1.-). Catalysed by hydroxyethylthiazole kinase: X996_4336.
